# Metabolic pathways - Paracoccus stylophorae (part 1 of 8)
KEGG pathway pstl01100
Organism: Paracoccus stylophorae (Prokaryotes > Bacteria > Alphaproteobacteria > Paracoccus)
Derived from the reference map by orthology, which does not show that the pathway is active here.
Class: Pathway map

Fatty acid biosynthesis, elongation (module M00083, complete in this genome):
Step 1: Acetyl-[acyl-carrier protein] + Malonyl-[acyl-carrier protein] <=> Acetoacetyl-[acp]. Acetyl-[acyl-carrier protein] + Malonyl-[acyl-carrier protein] <=> Acetoacetyl-[acp] + CO2 + Acyl-carrier protein (R04355, EC 2.3.1.179, 2.3.1.41). Catalysed by 3-oxoacyl-[acyl-carrier-protein] synthase I: fabB (JHW45_04010); 3-oxoacyl-[acyl-carrier-protein] synthase II: fabF (JHW45_09800).
Step 2: Acetoacetyl-[acp] <=> (3R)-3-Hydroxybutanoyl-[acyl-carrier protein]. (3R)-3-Hydroxybutanoyl-[acyl-carrier protein] + NADP+ <=> Acetoacetyl-[acp] + NADPH + H+ (R04533, EC 1.1.1.100). Catalysed by 3-oxoacyl-[acyl-carrier protein] reductase: JHW45_02840, JHW45_03000, fabG (JHW45_13920).
Step 3: (3R)-3-Hydroxybutanoyl-[acyl-carrier protein] <=> But-2-enoyl-[acyl-carrier protein]. (3R)-3-Hydroxybutanoyl-[acyl-carrier protein] <=> But-2-enoyl-[acyl-carrier protein] + H2O (R04428, EC 4.2.1.59). Catalysed by 3-hydroxyacyl-[acyl-carrier protein] dehydratase / trans-2-decenoyl-[acyl-carrier protein] isomerase: fabA (JHW45_04015); 3-hydroxyacyl-[acyl-carrier-protein] dehydratase: fabZ (JHW45_07535).
Step 4: But-2-enoyl-[acyl-carrier protein] <=> Butyryl-[acp]. Butyryl-[acp] + NAD+ <=> But-2-enoyl-[acyl-carrier protein] + NADH + H+ (R04429, EC 1.3.1.9). Catalysed by enoyl-[acyl-carrier protein] reductase I: JHW45_04005, fabI (JHW45_13120). Alternatively: Butyryl-[acp] + NADP+ <=> But-2-enoyl-[acyl-carrier protein] + NADPH + H+ (R04430, EC 1.3.1.10). Catalysed by enoyl-[acyl-carrier protein] reductase I: JHW45_04005, fabI.
Step 5: Butyryl-[acp] + Malonyl-[acyl-carrier protein] <=> 3-Oxohexanoyl-[acp]. Butyryl-[acp] + Malonyl-[acyl-carrier protein] <=> 3-Oxohexanoyl-[acp] + CO2 + Acyl-carrier protein (R04952, EC 2.3.1.179, 2.3.1.41). Catalysed by 3-oxoacyl-[acyl-carrier-protein] synthase I: fabB; 3-oxoacyl-[acyl-carrier-protein] synthase II: fabF.
Step 6: 3-Oxohexanoyl-[acp] <=> (3R)-3-Hydroxyhexanoyl-[acyl-carrier protein]. (3R)-3-Hydroxyhexanoyl-[acyl-carrier protein] + NADP+ <=> 3-Oxohexanoyl-[acp] + NADPH + H+ (R04953, EC 1.1.1.100). Catalysed by 3-oxoacyl-[acyl-carrier protein] reductase: JHW45_02840, JHW45_03000, fabG.
Step 7: (3R)-3-Hydroxyhexanoyl-[acyl-carrier protein] <=> trans-Hex-2-enoyl-[acp]. (3R)-3-Hydroxyhexanoyl-[acyl-carrier protein] <=> trans-Hex-2-enoyl-[acp] + H2O (R04954, EC 4.2.1.59). Catalysed by 3-hydroxyacyl-[acyl-carrier protein] dehydratase / trans-2-decenoyl-[acyl-carrier protein] isomerase: fabA; 3-hydroxyacyl-[acyl-carrier-protein] dehydratase: fabZ.
Step 8: trans-Hex-2-enoyl-[acp] <=> Hexanoyl-[acp]. Hexanoyl-[acp] + NAD+ <=> trans-Hex-2-enoyl-[acp] + NADH + H+ (R04955, EC 1.3.1.9). Catalysed by enoyl-[acyl-carrier protein] reductase I: JHW45_04005, fabI. Alternatively: Hexanoyl-[acp] + NADP+ <=> trans-Hex-2-enoyl-[acp] + NADPH + H+ (R04956, EC 1.3.1.10). Catalysed by enoyl-[acyl-carrier protein] reductase I: JHW45_04005, fabI.
Step 9: Hexanoyl-[acp] + Malonyl-[acyl-carrier protein] <=> 3-Oxooctanoyl-[acp]. Hexanoyl-[acp] + Malonyl-[acyl-carrier protein] <=> 3-Oxooctanoyl-[acp] + CO2 + Acyl-carrier protein (R04957, EC 2.3.1.179, 2.3.1.41). Catalysed by 3-oxoacyl-[acyl-carrier-protein] synthase I: fabB; 3-oxoacyl-[acyl-carrier-protein] synthase II: fabF.
Step 10: 3-Oxooctanoyl-[acp] <=> (3R)-3-Hydroxyoctanoyl-[acyl-carrier protein]. (3R)-3-Hydroxyoctanoyl-[acyl-carrier protein] + NADP+ <=> 3-Oxooctanoyl-[acp] + NADPH + H+ (R04536, EC 1.1.1.100). Catalysed by 3-oxoacyl-[acyl-carrier protein] reductase: JHW45_02840, JHW45_03000, fabG.
Step 11: (3R)-3-Hydroxyoctanoyl-[acyl-carrier protein] <=> trans-Oct-2-enoyl-[acp]. (3R)-3-Hydroxyoctanoyl-[acyl-carrier protein] <=> trans-Oct-2-enoyl-[acp] + H2O (R04537, EC 4.2.1.59). Catalysed by 3-hydroxyacyl-[acyl-carrier protein] dehydratase / trans-2-decenoyl-[acyl-carrier protein] isomerase: fabA; 3-hydroxyacyl-[acyl-carrier-protein] dehydratase: fabZ.
Step 12: trans-Oct-2-enoyl-[acp] <=> Octanoyl-[acp]. Octanoyl-[acp] + NAD+ <=> trans-Oct-2-enoyl-[acp] + NADH + H+ (R04958, EC 1.3.1.9). Catalysed by enoyl-[acyl-carrier protein] reductase I: JHW45_04005, fabI. Alternatively: Octanoyl-[acp] + NADP+ <=> trans-Oct-2-enoyl-[acp] + NADPH + H+ (R04959, EC 1.3.1.10). Catalysed by enoyl-[acyl-carrier protein] reductase I: JHW45_04005, fabI.
Step 13: Octanoyl-[acp] + Malonyl-[acyl-carrier protein] <=> 3-Oxodecanoyl-[acp]. Octanoyl-[acp] + Malonyl-[acyl-carrier protein] <=> 3-Oxodecanoyl-[acp] + CO2 + Acyl-carrier protein (R04960, EC 2.3.1.179, 2.3.1.41). Catalysed by 3-oxoacyl-[acyl-carrier-protein] synthase I: fabB; 3-oxoacyl-[acyl-carrier-protein] synthase II: fabF.
Step 14: 3-Oxodecanoyl-[acp] <=> (3R)-3-Hydroxydecanoyl-[acyl-carrier protein]. (3R)-3-Hydroxydecanoyl-[acyl-carrier protein] + NADP+ <=> 3-Oxodecanoyl-[acp] + NADPH (R04534, EC 1.1.1.100). Catalysed by 3-oxoacyl-[acyl-carrier protein] reductase: JHW45_02840, JHW45_03000, fabG.
Step 15: (3R)-3-Hydroxydecanoyl-[acyl-carrier protein] <=> trans-Dec-2-enoyl-[acp]. (3R)-3-Hydroxydecanoyl-[acyl-carrier protein] <=> trans-Dec-2-enoyl-[acp] + H2O (R04535, EC 4.2.1.59). Catalysed by 3-hydroxyacyl-[acyl-carrier protein] dehydratase / trans-2-decenoyl-[acyl-carrier protein] isomerase: fabA; 3-hydroxyacyl-[acyl-carrier-protein] dehydratase: fabZ.
Step 16: trans-Dec-2-enoyl-[acp] <=> Decanoyl-[acp]. Decanoyl-[acp] + NAD+ <=> trans-Dec-2-enoyl-[acp] + NADH + H+ (R04961, EC 1.3.1.9). Catalysed by enoyl-[acyl-carrier protein] reductase I: JHW45_04005, fabI. Alternatively: Decanoyl-[acp] + NADP+ <=> trans-Dec-2-enoyl-[acp] + NADPH + H+ (R04962, EC 1.3.1.10). Catalysed by enoyl-[acyl-carrier protein] reductase I: JHW45_04005, fabI.
Step 17: Decanoyl-[acp] + Malonyl-[acyl-carrier protein] <=> 3-Oxododecanoyl-[acp]. Decanoyl-[acp] + Malonyl-[acyl-carrier protein] <=> 3-Oxododecanoyl-[acp] + CO2 + Acyl-carrier protein (R04963, EC 2.3.1.179, 2.3.1.41). Catalysed by 3-oxoacyl-[acyl-carrier-protein] synthase I: fabB; 3-oxoacyl-[acyl-carrier-protein] synthase II: fabF.
Step 18: 3-Oxododecanoyl-[acp] <=> (3R)-3-Hydroxydodecanoyl-[acyl-carrier protein]. (3R)-3-Hydroxydodecanoyl-[acyl-carrier protein] + NADP+ <=> 3-Oxododecanoyl-[acp] + NADPH + H+ (R04964, EC 1.1.1.100). Catalysed by 3-oxoacyl-[acyl-carrier protein] reductase: JHW45_02840, JHW45_03000, fabG.
Step 19: (3R)-3-Hydroxydodecanoyl-[acyl-carrier protein] <=> trans-Dodec-2-enoyl-[acp]. (3R)-3-Hydroxydodecanoyl-[acyl-carrier protein] <=> trans-Dodec-2-enoyl-[acp] + H2O (R04965, EC 4.2.1.59). Catalysed by 3-hydroxyacyl-[acyl-carrier protein] dehydratase / trans-2-decenoyl-[acyl-carrier protein] isomerase: fabA; 3-hydroxyacyl-[acyl-carrier-protein] dehydratase: fabZ.
Step 20: trans-Dodec-2-enoyl-[acp] <=> Dodecanoyl-[acyl-carrier protein]. Dodecanoyl-[acyl-carrier protein] + NAD+ <=> trans-Dodec-2-enoyl-[acp] + NADH + H+ (R04724, EC 1.3.1.9). Catalysed by enoyl-[acyl-carrier protein] reductase I: JHW45_04005, fabI. Alternatively: Dodecanoyl-[acyl-carrier protein] + NADP+ <=> trans-Dodec-2-enoyl-[acp] + NADPH + H+ (R04725, EC 1.3.1.10). Catalysed by enoyl-[acyl-carrier protein] reductase I: JHW45_04005, fabI.
Step 21: Dodecanoyl-[acyl-carrier protein] + Malonyl-[acyl-carrier protein] <=> 3-Oxotetradecanoyl-[acp]. Dodecanoyl-[acyl-carrier protein] + Malonyl-[acyl-carrier protein] <=> 3-Oxotetradecanoyl-[acp] + CO2 + Acyl-carrier protein (R04726, EC 2.3.1.179, 2.3.1.41). Catalysed by 3-oxoacyl-[acyl-carrier-protein] synthase I: fabB; 3-oxoacyl-[acyl-carrier-protein] synthase II: fabF.
Step 22: 3-Oxotetradecanoyl-[acp] <=> (3R)-3-Hydroxytetradecanoyl-[acyl-carrier protein]. (3R)-3-Hydroxytetradecanoyl-[acyl-carrier protein] + NADP+ <=> 3-Oxotetradecanoyl-[acp] + NADPH + H+ (R04566, EC 1.1.1.100). Catalysed by 3-oxoacyl-[acyl-carrier protein] reductase: JHW45_02840, JHW45_03000, fabG.
Step 23: (3R)-3-Hydroxytetradecanoyl-[acyl-carrier protein] <=> trans-Tetradec-2-enoyl-[acp]. (3R)-3-Hydroxytetradecanoyl-[acyl-carrier protein] <=> trans-Tetradec-2-enoyl-[acp] + H2O (R04568, EC 4.2.1.59). Catalysed by 3-hydroxyacyl-[acyl-carrier protein] dehydratase / trans-2-decenoyl-[acyl-carrier protein] isomerase: fabA; 3-hydroxyacyl-[acyl-carrier-protein] dehydratase: fabZ.
Step 24: trans-Tetradec-2-enoyl-[acp] <=> Tetradecanoyl-[acp]. Tetradecanoyl-[acp] + NAD+ <=> trans-Tetradec-2-enoyl-[acp] + NADH + H+ (R04966, EC 1.3.1.9). Catalysed by enoyl-[acyl-carrier protein] reductase I: JHW45_04005, fabI. Alternatively: Tetradecanoyl-[acp] + NADP+ <=> trans-Tetradec-2-enoyl-[acp] + NADPH + H+ (R04967, EC 1.3.1.10). Catalysed by enoyl-[acyl-carrier protein] reductase I: JHW45_04005, fabI.
Step 25: Tetradecanoyl-[acp] + Malonyl-[acyl-carrier protein] <=> 3-Oxohexadecanoyl-[acp]. Tetradecanoyl-[acp] + Malonyl-[acyl-carrier protein] <=> 3-Oxohexadecanoyl-[acp] + CO2 + Acyl-carrier protein (R04968, EC 2.3.1.179, 2.3.1.41). Catalysed by 3-oxoacyl-[acyl-carrier-protein] synthase I: fabB; 3-oxoacyl-[acyl-carrier-protein] synthase II: fabF.
Step 26: 3-Oxohexadecanoyl-[acp] <=> (3R)-3-Hydroxypalmitoyl-[acyl-carrier protein]. (3R)-3-Hydroxypalmitoyl-[acyl-carrier protein] + NADP+ <=> 3-Oxohexadecanoyl-[acp] + NADPH + H+ (R04543, EC 1.1.1.100). Catalysed by 3-oxoacyl-[acyl-carrier protein] reductase: JHW45_02840, JHW45_03000, fabG.
Step 27: (3R)-3-Hydroxypalmitoyl-[acyl-carrier protein] <=> trans-Hexadec-2-enoyl-[acp]. (3R)-3-Hydroxypalmitoyl-[acyl-carrier protein] <=> trans-Hexadec-2-enoyl-[acp] + H2O (R04544, EC 4.2.1.59). Catalysed by 3-hydroxyacyl-[acyl-carrier protein] dehydratase / trans-2-decenoyl-[acyl-carrier protein] isomerase: fabA; 3-hydroxyacyl-[acyl-carrier-protein] dehydratase: fabZ.
Step 28: trans-Hexadec-2-enoyl-[acp] <=> Hexadecanoyl-[acp]. Hexadecanoyl-[acp] + NAD+ <=> trans-Hexadec-2-enoyl-[acp] + NADH + H+ (R04969, EC 1.3.1.9). Catalysed by enoyl-[acyl-carrier protein] reductase I: JHW45_04005, fabI. Alternatively: Hexadecanoyl-[acp] + NADP+ <=> trans-Hexadec-2-enoyl-[acp] + NADPH + H+ (R04970, EC 1.3.1.10). Catalysed by enoyl-[acyl-carrier protein] reductase I: JHW45_04005, fabI.

beta-Oxidation (module M00087, complete in this genome):
Step 1: Palmitoyl-CoA <=> trans-Hexadec-2-enoyl-CoA. Palmitoyl-CoA + FAD <=> trans-Hexadec-2-enoyl-CoA + FADH2 (R01279, EC 1.3.8.7, 1.3.99.-). Catalysed by acyl-CoA dehydrogenase: JHW45_01405, JHW45_16495, JHW45_17445; acyl-CoA dehydrogenase: JHW45_16765.
Step 2: trans-Hexadec-2-enoyl-CoA <=> (S)-3-Hydroxyhexadecanoyl-CoA. (S)-3-Hydroxyhexadecanoyl-CoA <=> trans-Hexadec-2-enoyl-CoA + H2O (R04738, EC 4.2.1.17). Catalysed by 3-hydroxyacyl-CoA dehydrogenase / enoyl-CoA hydratase / 3-hydroxybutyryl-CoA epimerase: JHW45_12940, JHW45_16755.
Step 3: (S)-3-Hydroxyhexadecanoyl-CoA <=> 3-Oxopalmitoyl-CoA. (S)-3-Hydroxyhexadecanoyl-CoA + NAD+ <=> 3-Oxopalmitoyl-CoA + NADH + H+ (R04737, EC 1.1.1.35). Catalysed by 3-hydroxyacyl-CoA dehydrogenase / enoyl-CoA hydratase / 3-hydroxybutyryl-CoA epimerase: JHW45_12940, JHW45_16755; 3-hydroxyacyl-CoA dehydrogenase: JHW45_15855, JHW45_17565.
Step 4: 3-Oxopalmitoyl-CoA <=> Tetradecanoyl-CoA + Acetyl-CoA. Reaction R03991. No gene is listed for this step.
Step 5: Tetradecanoyl-CoA <=> trans-Tetradec-2-enoyl-CoA. Tetradecanoyl-CoA + FAD <=> trans-Tetradec-2-enoyl-CoA + FADH2 (R03990, EC 1.3.8.7, 1.3.99.-). Catalysed by acyl-CoA dehydrogenase: JHW45_01405, JHW45_16495, JHW45_17445; acyl-CoA dehydrogenase: JHW45_16765.
Step 6: trans-Tetradec-2-enoyl-CoA <=> (S)-3-Hydroxytetradecanoyl-CoA. (S)-3-Hydroxytetradecanoyl-CoA <=> trans-Tetradec-2-enoyl-CoA + H2O (R04740, EC 4.2.1.17). Catalysed by 3-hydroxyacyl-CoA dehydrogenase / enoyl-CoA hydratase / 3-hydroxybutyryl-CoA epimerase: JHW45_12940, JHW45_16755.
Step 7: (S)-3-Hydroxytetradecanoyl-CoA <=> 3-Oxotetradecanoyl-CoA. (S)-3-Hydroxytetradecanoyl-CoA + NAD+ <=> 3-Oxotetradecanoyl-CoA + NADH (R04739, EC 1.1.1.35). Catalysed by 3-hydroxyacyl-CoA dehydrogenase / enoyl-CoA hydratase / 3-hydroxybutyryl-CoA epimerase: JHW45_12940, JHW45_16755; 3-hydroxyacyl-CoA dehydrogenase: JHW45_15855, JHW45_17565.
Step 8: 3-Oxotetradecanoyl-CoA <=> Lauroyl-CoA + Acetyl-CoA. Reaction R03858. No gene is listed for this step.
Step 9: Lauroyl-CoA <=> 2-trans-Dodecenoyl-CoA. Lauroyl-CoA + FAD <=> 2-trans-Dodecenoyl-CoA + FADH2 (R03857, EC 1.3.8.7, 1.3.99.-). Catalysed by acyl-CoA dehydrogenase: JHW45_01405, JHW45_16495, JHW45_17445; acyl-CoA dehydrogenase: JHW45_16765.
Step 10: 2-trans-Dodecenoyl-CoA <=> (S)-3-Hydroxydodecanoyl-CoA. (S)-3-Hydroxydodecanoyl-CoA <=> 2-trans-Dodecenoyl-CoA + H2O (R04170, EC 4.2.1.17). Catalysed by 3-hydroxyacyl-CoA dehydrogenase / enoyl-CoA hydratase / 3-hydroxybutyryl-CoA epimerase: JHW45_12940, JHW45_16755.
Step 11: (S)-3-Hydroxydodecanoyl-CoA <=> 3-Oxododecanoyl-CoA. (S)-3-Hydroxydodecanoyl-CoA + NAD+ <=> 3-Oxododecanoyl-CoA + NADH + H+ (R04741, EC 1.1.1.35). Catalysed by 3-hydroxyacyl-CoA dehydrogenase / enoyl-CoA hydratase / 3-hydroxybutyryl-CoA epimerase: JHW45_12940, JHW45_16755; 3-hydroxyacyl-CoA dehydrogenase: JHW45_15855, JHW45_17565.
Step 12: 3-Oxododecanoyl-CoA <=> Decanoyl-CoA + Acetyl-CoA. Reaction R04742. No gene is listed for this step.
Step 13: Decanoyl-CoA <=> trans-Dec-2-enoyl-CoA. Decanoyl-CoA + FAD <=> trans-Dec-2-enoyl-CoA + FADH2 (R04754, EC 1.3.8.7, 1.3.99.-). Catalysed by acyl-CoA dehydrogenase: JHW45_01405, JHW45_16495, JHW45_17445; acyl-CoA dehydrogenase: JHW45_16765.
Step 14: trans-Dec-2-enoyl-CoA <=> (S)-Hydroxydecanoyl-CoA. (S)-Hydroxydecanoyl-CoA <=> trans-Dec-2-enoyl-CoA + H2O (R04744, EC 4.2.1.17). Catalysed by 3-hydroxyacyl-CoA dehydrogenase / enoyl-CoA hydratase / 3-hydroxybutyryl-CoA epimerase: JHW45_12940, JHW45_16755.
Step 15: (S)-Hydroxydecanoyl-CoA <=> 3-Oxodecanoyl-CoA. (S)-Hydroxydecanoyl-CoA + NAD+ <=> 3-Oxodecanoyl-CoA + NADH + H+ (R04743, EC 1.1.1.35). Catalysed by 3-hydroxyacyl-CoA dehydrogenase: JHW45_15855, JHW45_17565.
Step 16: 3-Oxodecanoyl-CoA <=> Octanoyl-CoA + Acetyl-CoA. Reaction R03778. No gene is listed for this step.
Step 17: Octanoyl-CoA <=> trans-Oct-2-enoyl-CoA. Octanoyl-CoA + FAD <=> trans-Oct-2-enoyl-CoA + FADH2 (R03777, EC 1.3.8.7, 1.3.99.-). Catalysed by acyl-CoA dehydrogenase: JHW45_01405, JHW45_16495, JHW45_17445; acyl-CoA dehydrogenase: JHW45_16765.
Step 18: trans-Oct-2-enoyl-CoA <=> (S)-3-Hydroxyoctanoyl-CoA. (S)-3-Hydroxyoctanoyl-CoA <=> trans-Oct-2-enoyl-CoA + H2O (R04746, EC 4.2.1.17). Catalysed by 3-hydroxyacyl-CoA dehydrogenase / enoyl-CoA hydratase / 3-hydroxybutyryl-CoA epimerase: JHW45_12940, JHW45_16755.
Step 19: (S)-3-Hydroxyoctanoyl-CoA <=> 3-Oxooctanoyl-CoA. (S)-3-Hydroxyoctanoyl-CoA + NAD+ <=> 3-Oxooctanoyl-CoA + NADH + H+ (R04745, EC 1.1.1.35). Catalysed by 3-hydroxyacyl-CoA dehydrogenase / enoyl-CoA hydratase / 3-hydroxybutyryl-CoA epimerase: JHW45_12940, JHW45_16755; 3-hydroxyacyl-CoA dehydrogenase: JHW45_15855, JHW45_17565.
Step 20: 3-Oxooctanoyl-CoA <=> Hexanoyl-CoA + Acetyl-CoA. Reaction R04747. No gene is listed for this step.
Step 21: Hexanoyl-CoA <=> trans-Hex-2-enoyl-CoA. Hexanoyl-CoA + FAD <=> trans-Hex-2-enoyl-CoA + FADH2 (R04751, EC 1.3.8.7, 1.3.99.-). Catalysed by acyl-CoA dehydrogenase: JHW45_01405, JHW45_16495, JHW45_17445; acyl-CoA dehydrogenase: JHW45_16765.
Step 22: trans-Hex-2-enoyl-CoA <=> (S)-Hydroxyhexanoyl-CoA. (S)-Hydroxyhexanoyl-CoA <=> trans-Hex-2-enoyl-CoA + H2O (R04749, EC 4.2.1.17). Catalysed by 3-hydroxyacyl-CoA dehydrogenase / enoyl-CoA hydratase / 3-hydroxybutyryl-CoA epimerase: JHW45_12940, JHW45_16755.
Step 23: (S)-Hydroxyhexanoyl-CoA <=> 3-Oxohexanoyl-CoA. (S)-Hydroxyhexanoyl-CoA + NAD+ <=> 3-Oxohexanoyl-CoA + NADH + H+ (R04748, EC 1.1.1.35). Catalysed by 3-hydroxyacyl-CoA dehydrogenase / enoyl-CoA hydratase / 3-hydroxybutyryl-CoA epimerase: JHW45_12940, JHW45_16755; 3-hydroxyacyl-CoA dehydrogenase: JHW45_15855, JHW45_17565.
Step 24: 3-Oxohexanoyl-CoA <=> Butanoyl-CoA + Acetyl-CoA. Acetyl-CoA + Butanoyl-CoA <=> CoA + 3-Oxohexanoyl-CoA (R01177, EC 2.3.1.9). Catalysed by acetyl-CoA C-acetyltransferase: JHW45_00690, JHW45_02180, JHW45_03270, JHW45_06715, JHW45_07820, JHW45_12935, JHW45_16760, JHW45_17560.
Step 25: Butanoyl-CoA <=> Crotonoyl-CoA. Butanoyl-CoA + FAD <=> FADH2 + Crotonoyl-CoA (R01175, EC 1.3.8.7, 1.3.99.-). Catalysed by acyl-CoA dehydrogenase: JHW45_01405, JHW45_16495, JHW45_17445; acyl-CoA dehydrogenase: JHW45_16765.
Step 26: Crotonoyl-CoA <=> (S)-3-Hydroxybutanoyl-CoA. (S)-3-Hydroxybutanoyl-CoA <=> Crotonoyl-CoA + H2O (R03026, EC 4.2.1.150, 4.2.1.17). Catalysed by short-chain-enoyl-CoA hydratase: JHW45_17770; 3-hydroxyacyl-CoA dehydrogenase / enoyl-CoA hydratase / 3-hydroxybutyryl-CoA epimerase: JHW45_12940, JHW45_16755.
Step 27: (S)-3-Hydroxybutanoyl-CoA <=> Acetoacetyl-CoA. (S)-3-Hydroxybutanoyl-CoA + NAD+ <=> Acetoacetyl-CoA + NADH + H+ (R01975, EC 1.1.1.35). Catalysed by 3-hydroxyacyl-CoA dehydrogenase / enoyl-CoA hydratase / 3-hydroxybutyryl-CoA epimerase: JHW45_12940, JHW45_16755; 3-hydroxyacyl-CoA dehydrogenase: JHW45_15855, JHW45_17565.
Step 28: Acetoacetyl-CoA <=> Acetyl-CoA. 2 Acetyl-CoA <=> CoA + Acetoacetyl-CoA (R00238, EC 2.3.1.9). Catalysed by acetyl-CoA C-acetyltransferase: JHW45_00690, JHW45_02180, JHW45_03270, JHW45_06715, JHW45_07820, JHW45_12935, JHW45_16760, JHW45_17560.

Ethylmalonyl pathway (module M00373, complete in this genome):
Step 1: Acetyl-CoA <=> Acetoacetyl-CoA. Reaction R00238 (JHW45_00690, JHW45_02180, JHW45_03270, JHW45_06715, JHW45_07820, JHW45_12935, JHW45_16760, JHW45_17560), as in step 28 of module M00087.
Step 2: Acetoacetyl-CoA <=> (R)-3-Hydroxybutanoyl-CoA. (R)-3-Hydroxybutanoyl-CoA + NADP+ <=> Acetoacetyl-CoA + NADPH + H+ (R01977, EC 1.1.1.36). Catalysed by acetoacetyl-CoA reductase: phbB (JHW45_03265), phbB (JHW45_06710).
Step 3: (R)-3-Hydroxybutanoyl-CoA <=> Crotonoyl-CoA. (R)-3-Hydroxybutanoyl-CoA <=> Crotonoyl-CoA + H2O (R03027, EC 4.2.1.55). Catalysed by 3-hydroxybutyryl-CoA dehydratase: JHW45_08820.
Step 4: Crotonoyl-CoA <=> (2S)-Ethylmalonyl-CoA. (2S)-Ethylmalonyl-CoA + NADP+ <=> Crotonoyl-CoA + CO2 + NADPH + H+ (R09291, EC 1.3.1.85). Catalysed by crotonyl-CoA carboxylase/reductase: ccrA (JHW45_04615).
Step 5: (2S)-Ethylmalonyl-CoA <=> (2R)-Ethylmalonyl-CoA (R09979, EC 5.1.99.1). Catalysed by methylmalonyl-CoA/ethylmalonyl-CoA epimerase: mce (JHW45_04895).
Step 6: (2R)-Ethylmalonyl-CoA <=> (2S)-Methylsuccinyl-CoA (R09292, EC 5.4.99.63). Catalysed by ethylmalonyl-CoA mutase: JHW45_04620.
Step 7: (2S)-Methylsuccinyl-CoA <=> 2-Methylfumaryl-CoA. (2S)-Methylsuccinyl-CoA + Electron-transferring flavoprotein <=> 2-Methylfumaryl-CoA + Reduced electron-transferring flavoprotein (R09293, EC 1.3.8.12). Catalysed by (2S)-methylsuccinyl-CoA dehydrogenase: JHW45_03185.
Step 8: 2-Methylfumaryl-CoA <=> L-erythro-3-Methylmalyl-CoA. L-erythro-3-Methylmalyl-CoA <=> 2-Methylfumaryl-CoA + H2O (R05076, EC 4.2.1.148). Catalysed by 2-methylfumaryl-CoA hydratase: JHW45_07360.
Step 9: L-erythro-3-Methylmalyl-CoA <=> Propanoyl-CoA + Glyoxylate. Propanoyl-CoA + Glyoxylate <=> L-erythro-3-Methylmalyl-CoA (R00934, EC 4.1.3.24). Catalysed by malyl-CoA/(S)-citramalyl-CoA lyase: JHW45_12805.
Step 10: Glyoxylate <=> L-Malyl-CoA. L-Malyl-CoA <=> Acetyl-CoA + Glyoxylate (R00473, EC 4.1.3.24). Catalysed by malyl-CoA/(S)-citramalyl-CoA lyase: JHW45_12805.
Step 11: L-Malyl-CoA <=> (S)-Malate. L-Malyl-CoA + H2O <=> (S)-Malate + CoA (R10612, EC 3.1.2.30). Catalysed by (3S)-malyl-CoA thioesterase: JHW45_07345.
Step 12: From the product of step 9: Propanoyl-CoA <=> (S)-Methylmalonyl-CoA. ATP + Propanoyl-CoA + HCO3- <=> ADP + Orthophosphate + (S)-Methylmalonyl-CoA (R01859, EC 6.4.1.3). Catalysed by propionyl-CoA carboxylase alpha subunit: JHW45_08925; propionyl-CoA carboxylase beta subunit: JHW45_08900; acetyl-CoA/propionyl-CoA/long-chain acyl-CoA carboxylase, biotin carboxylase, biotin carboxyl carrier protein: JHW45_06605.
Step 13: (S)-Methylmalonyl-CoA <=> (R)-Methylmalonyl-CoA. (R)-Methylmalonyl-CoA <=> (S)-Methylmalonyl-CoA (R02765, EC 5.1.99.1). Catalysed by methylmalonyl-CoA/ethylmalonyl-CoA epimerase: mce.
Step 14: (R)-Methylmalonyl-CoA <=> Succinyl-CoA (R00833, EC 5.4.99.2). Catalysed by methylmalonyl-CoA mutase: scpA (JHW45_08945).

Pentose phosphate pathway (Pentose phosphate cycle) (module M00004, complete in this genome):
Step 1: beta-D-Glucose 6-phosphate <=> D-Glucono-1,5-lactone 6-phosphate. beta-D-Glucose 6-phosphate + NADP+ <=> D-Glucono-1,5-lactone 6-phosphate + NADPH + H+ (R02736, EC 1.1.1.363, 1.1.1.49). Catalysed by glucose-6-phosphate 1-dehydrogenase: zwf (JHW45_10610). Alternatively: beta-D-Glucose 6-phosphate + NAD+ <=> D-Glucono-1,5-lactone 6-phosphate + NADH + H+ (R10907, EC 1.1.1.363). Catalysed by glucose-6-phosphate 1-dehydrogenase: zwf.
Step 2: D-Glucono-1,5-lactone 6-phosphate <=> 6-Phospho-D-gluconate. D-Glucono-1,5-lactone 6-phosphate + H2O <=> 6-Phospho-D-gluconate (R02035, EC 3.1.1.31). Catalysed by 6-phosphogluconolactonase: pgl (JHW45_10605).
Step 3: 6-Phospho-D-gluconate <=> D-Ribulose 5-phosphate. 6-Phospho-D-gluconate + NADP+ <=> D-Ribulose 5-phosphate + CO2 + NADPH + H+ (R01528, EC 1.1.1.44). Catalysed by 6-phosphogluconate dehydrogenase: gndA (JHW45_09500). Alternatively: 6-Phospho-D-gluconate + NAD+ <=> D-Ribulose 5-phosphate + CO2 + NADH + H+ (R10221, EC 1.1.1.343). Catalysed by 6-phosphogluconate dehydrogenase: gndA.
Step 4: D-Ribulose 5-phosphate <=> D-Xylulose 5-phosphate (R01529, EC 5.1.3.1). Catalysed by ribulose-phosphate 3-epimerase: JHW45_02845.
Step 5: From the product of step 3: D-Ribulose 5-phosphate <=> D-Ribose 5-phosphate. D-Ribose 5-phosphate <=> D-Ribulose 5-phosphate (R01056, EC 5.3.1.6). Catalysed by ribose 5-phosphate isomerase A: rpiA (JHW45_08410); ribose 5-phosphate isomerase B: rpiB (JHW45_08205).
Step 6: D-Ribose 5-phosphate + D-Xylulose 5-phosphate <=> Sedoheptulose 7-phosphate + D-Glyceraldehyde 3-phosphate. Sedoheptulose 7-phosphate + D-Glyceraldehyde 3-phosphate <=> D-Ribose 5-phosphate + D-Xylulose 5-phosphate (R01641, EC 2.2.1.1). Catalysed by transketolase: tkt (JHW45_06025).
Step 7: Sedoheptulose 7-phosphate + D-Glyceraldehyde 3-phosphate <=> D-Erythrose 4-phosphate + D-Fructose 6-phosphate (R08575, EC 2.2.1.2). Catalysed by transaldolase: fsa (JHW45_02950).
Step 8: D-Erythrose 4-phosphate + D-Xylulose 5-phosphate <=> D-Fructose 6-phosphate + D-Glyceraldehyde 3-phosphate. D-Fructose 6-phosphate + D-Glyceraldehyde 3-phosphate <=> D-Erythrose 4-phosphate + D-Xylulose 5-phosphate (R01067, EC 2.2.1.1). Catalysed by transketolase: tkt.
Step 9: D-Fructose 6-phosphate <=> alpha-D-Glucose 6-phosphate. alpha-D-Glucose 6-phosphate <=> D-Fructose 6-phosphate (R13199, EC 5.3.1.9). Catalysed by glucose-6-phosphate isomerase: pgi (JHW45_10600).
Step 10: alpha-D-Glucose 6-phosphate <=> beta-D-Glucose 6-phosphate (R02739, EC 5.3.1.9). Catalysed by glucose-6-phosphate isomerase: pgi.

Citrate cycle (TCA cycle, Krebs cycle) (module M00009, complete in this genome):
Step 1: Acetyl-CoA + Oxaloacetate <=> Citrate. Citrate + CoA <=> Acetyl-CoA + H2O + Oxaloacetate (R00351, EC 2.3.3.1). Catalysed by citrate synthase: gltA (JHW45_13810).
Step 2: Citrate <=> Isocitrate. Citrate <=> cis-Aconitate + H2O (R01325, EC 4.2.1.3). Catalysed by aconitate hydratase: acnA (JHW45_05125). Then: Isocitrate <=> cis-Aconitate + H2O (R01900, EC 4.2.1.3). Catalysed by aconitate hydratase: acnA. Alternatively: Citrate <=> Isocitrate (R01324, EC 4.2.1.3). Catalysed by aconitate hydratase: acnA.
Step 3: Isocitrate <=> 2-Oxoglutarate. Isocitrate + NADP+ <=> Oxalosuccinate + NADPH + H+ (R01899, EC 1.1.1.42). Catalysed by isocitrate dehydrogenase: JHW45_13410. Then: Oxalosuccinate <=> 2-Oxoglutarate + CO2 (R00268, EC 1.1.1.42). Catalysed by isocitrate dehydrogenase: JHW45_13410. Alternatively: Isocitrate + NADP+ <=> 2-Oxoglutarate + CO2 + NADPH + H+ (R00267, EC 1.1.1.42). Catalysed by isocitrate dehydrogenase: JHW45_13410.
Step 4: 2-Oxoglutarate + Enzyme N6-(lipoyl)lysine => [Dihydrolipoyllysine-residue succinyltransferase] S-succinyldihydrolipoyllysine. 2-Oxoglutarate + Thiamin diphosphate <=> 3-Carboxy-1-hydroxypropyl-ThPP + CO2 (R00621, EC 1.2.4.2). Catalysed by 2-oxoglutarate dehydrogenase E1 component: JHW45_07315. Then: 3-Carboxy-1-hydroxypropyl-ThPP + Enzyme N6-(lipoyl)lysine <=> [Dihydrolipoyllysine-residue succinyltransferase] S-succinyldihydrolipoyllysine + Thiamin diphosphate (R03316, EC 1.2.4.2). Catalysed by 2-oxoglutarate dehydrogenase E1 component: JHW45_07315. Alternatively: 2-Oxoglutarate + Enzyme N6-(lipoyl)lysine <=> [Dihydrolipoyllysine-residue succinyltransferase] S-succinyldihydrolipoyllysine + CO2 (R01700, EC 1.2.4.2). Catalysed by 2-oxoglutarate dehydrogenase E1 component: JHW45_07315.
Step 5: [Dihydrolipoyllysine-residue succinyltransferase] S-succinyldihydrolipoyllysine => Succinyl-CoA + Enzyme N6-(dihydrolipoyl)lysine. Succinyl-CoA + Enzyme N6-(dihydrolipoyl)lysine <=> CoA + [Dihydrolipoyllysine-residue succinyltransferase] S-succinyldihydrolipoyllysine (R02570, EC 2.3.1.61). Catalysed by 2-oxoglutarate dehydrogenase E2 component (dihydrolipoamide succinyltransferase): odhB (JHW45_07310).
Step 6: Enzyme N6-(dihydrolipoyl)lysine <=> Enzyme N6-(lipoyl)lysine. Enzyme N6-(dihydrolipoyl)lysine + NAD+ <=> Enzyme N6-(lipoyl)lysine + NADH + H+ (R07618, EC 1.8.1.4). Catalysed by dihydrolipoyl dehydrogenase: JHW45_05455, lpdA (JHW45_06695), lpdA (JHW45_07295), lpdA (JHW45_09590).
Step 7: Succinyl-CoA <=> Succinate. ATP + Succinate + CoA <=> ADP + Orthophosphate + Succinyl-CoA (R00405, EC 6.2.1.5). Catalysed by succinyl-CoA synthetase alpha subunit: sucD (JHW45_07325); succinyl-CoA synthetase beta subunit: sucC (JHW45_07335).
Step 8: Succinate <=> Fumarate. Quinone + Succinate <=> Hydroquinone + Fumarate (R02164, EC 1.3.5.1). Catalysed by succinate dehydrogenase flavoprotein subunit: JHW45_07375; succinate dehydrogenase iron-sulfur subunit: JHW45_07395; succinate dehydrogenase cytochrome b subunit: sdhC (JHW45_07365); succinate dehydrogenase membrane anchor subunit: JHW45_07370.
Step 9: Fumarate <=> (S)-Malate. (S)-Malate <=> Fumarate + H2O (R01082, EC 4.2.1.2). Catalysed by fumarate hydratase, class II: fumC (JHW45_09540).
Step 10: (S)-Malate <=> Oxaloacetate. (S)-Malate + NAD+ <=> Oxaloacetate + NADH + H+ (R00342, EC 1.1.1.37). Catalysed by malate dehydrogenase: mdh (JHW45_07340).

Valine/isoleucine biosynthesis, pyruvate => valine / 2-oxobutanoate => isoleucine (module M00019, complete in this genome):
Step 1: Pyruvate <=> (S)-2-Acetolactate. (S)-2-Acetolactate + CO2 <=> 2 Pyruvate (R00226, EC 2.2.1.6). Catalysed by acetolactate synthase I/II/III large subunit: JHW45_01255, JHW45_03920, JHW45_04945, JHW45_15770, JHW45_17530; acetolactate synthase I/III small subunit: ilvN (JHW45_04940).
Step 2: (S)-2-Acetolactate <=> 3-Hydroxy-3-methyl-2-oxobutanoic acid (R05071, EC 1.1.1.86). Catalysed by ketol-acid reductoisomerase: ilvC (JHW45_14050).
Step 3: 3-Hydroxy-3-methyl-2-oxobutanoic acid => (R)-2,3-Dihydroxy-3-methylbutanoate. (R)-2,3-Dihydroxy-3-methylbutanoate + NADP+ <=> 3-Hydroxy-3-methyl-2-oxobutanoic acid + NADPH + H+ (R04440, EC 1.1.1.86). Catalysed by ketol-acid reductoisomerase: ilvC.
- Alternative to steps 2-3: (S)-2-Acetolactate => (R)-2,3-Dihydroxy-3-methylbutanoate. (R)-2,3-Dihydroxy-3-methylbutanoate + NADP+ <=> (S)-2-Acetolactate + NADPH + H+ (R04439, EC 1.1.1.86). Catalysed by ketol-acid reductoisomerase: ilvC.
Step 4: (R)-2,3-Dihydroxy-3-methylbutanoate <=> 3-Methyl-2-oxobutanoic acid. (R)-2,3-Dihydroxy-3-methylbutanoate <=> 3-Methyl-2-oxobutanoic acid + H2O (R04441, EC 4.2.1.9). Catalysed by dihydroxy-acid dehydratase: ilvD (JHW45_16350).
Step 5: 3-Methyl-2-oxobutanoic acid <=> L-Valine. L-Valine + 2-Oxoglutarate <=> 3-Methyl-2-oxobutanoic acid + L-Glutamate (R01214, EC 2.6.1.42). Catalysed by branched-chain amino acid aminotransferase: JHW45_08125, JHW45_10285, JHW45_16415.
Step 6: New starting compound: 2-Oxobutanoate <=> (S)-2-Aceto-2-hydroxybutanoate. Pyruvate + 2-Oxobutanoate <=> (S)-2-Aceto-2-hydroxybutanoate + CO2 (R08648, EC 2.2.1.6). Catalysed by acetolactate synthase I/II/III large subunit: JHW45_01255, JHW45_03920, JHW45_04945, JHW45_15770, JHW45_17530; acetolactate synthase I/III small subunit: ilvN.
Step 7: (S)-2-Aceto-2-hydroxybutanoate <=> (R)-3-Hydroxy-3-methyl-2-oxopentanoate (R05069, EC 1.1.1.86). Catalysed by ketol-acid reductoisomerase: ilvC.
Step 8: (R)-3-Hydroxy-3-methyl-2-oxopentanoate => (R)-2,3-Dihydroxy-3-methylpentanoate. (R)-2,3-Dihydroxy-3-methylpentanoate + NADP+ <=> (R)-3-Hydroxy-3-methyl-2-oxopentanoate + NADPH + H+ (R05068, EC 1.1.1.86). Catalysed by ketol-acid reductoisomerase: ilvC.
Step 9: (R)-2,3-Dihydroxy-3-methylpentanoate <=> (S)-3-Methyl-2-oxopentanoic acid. (R)-2,3-Dihydroxy-3-methylpentanoate <=> (S)-3-Methyl-2-oxopentanoic acid + H2O (R05070, EC 4.2.1.9). Catalysed by dihydroxy-acid dehydratase: ilvD.
Step 10: (S)-3-Methyl-2-oxopentanoic acid <=> L-Isoleucine. L-Isoleucine + 2-Oxoglutarate <=> (S)-3-Methyl-2-oxopentanoic acid + L-Glutamate (R02199, EC 2.6.1.42). Catalysed by branched-chain amino acid aminotransferase: JHW45_08125, JHW45_10285, JHW45_16415.

De novo purine biosynthesis, PRPP + glutamine => IMP (module M00048, complete in this genome):
Step 1: 5-Phospho-alpha-D-ribose 1-diphosphate + L-Glutamine <=> 5-Phosphoribosylamine. 5-Phosphoribosylamine + Diphosphate + L-Glutamate <=> L-Glutamine + 5-Phospho-alpha-D-ribose 1-diphosphate + H2O (R01072, EC 2.4.2.14). Catalysed by amidophosphoribosyltransferase: JHW45_05715.
Step 2: 5-Phosphoribosylamine <=> 5'-Phosphoribosylglycinamide. ATP + 5-Phosphoribosylamine + Glycine <=> ADP + Orthophosphate + 5'-Phosphoribosylglycinamide (R04144, EC 6.3.4.13). Catalysed by phosphoribosylamine---glycine ligase: purD (JHW45_10380).
